Organism: Morganella morganii subsp. morganii KT
Category: Metabolite Pathway / Metabolic
Propagated by homology from SMP0653515

Description
The metabolism of 1-Acyl-sn-glycero-3-phosphoethanolamine compounds represents a tightly coordinated sequence of biosynthetic and degradative processes that connect lipid metabolism with central carbon pathways such as glycolysis. The pathway typically begins with the formation of glycerol 3-phosphate, generated through the NADPH-dependent reduction of dihydroxyacetone phosphate (DHAP) by glycerol-3-phosphate dehydrogenase, linking the lipid pathway to glycolytic intermediates. This glycerol 3-phosphate then serves as a foundational scaffold for phospholipid biosynthesis. In the first acylation step, glycerol-3-phosphate acyltransferase transfers an acyl group from a corresponding acyl-CoA (such as lauroyl-, myristoyl-, or palmitoyl-CoA) to the sn-1 position, producing a lysophosphatidic acid (LysoPA) species. A second acyl chain, typically unsaturated, is added at the sn-2 position by 1-acylglycerol-3-phosphate O-acyltransferase, forming a fully acylated phosphatidic acid (PA). This PA is then activated by CDP-diglyceride synthetase using cytidine triphosphate (CTP) to yield CDP-diacylglycerol (CDP-DG), a key intermediate in the biosynthesis of phospholipids. Through the action of phosphatidylserine synthase, L-serine is incorporated to form phosphatidylserine (PS), which is subsequently decarboxylated by phosphatidylserine decarboxylase to produce phosphatidylethanolamine (PE). This PE can then undergo N-acylation of its ethanolamine headgroup, catalyzed by phospholipase A1, which transfers an additional acyl group (often saturated) from an acyl-CoA to form 1-Acyl-sn-glycero-3-phosphoethanolamine (N-acyl-PE). At this point, the N-acyl-PE molecule may function as a membrane-associated signaling or structural lipid. However, it can also be routed back into central metabolism. Glycerophosphoryl diester phosphodiesterase hydrolyzes the compound to yield 1-acyl-sn-glycerol 3-phosphate, ethanolamine, and a proton. The liberated ethanolamine is further catabolized by ethanolamine ammonia-lyase, which converts it into acetaldehyde and ammonia. Acetaldehyde is then oxidized by acetaldehyde dehydrogenase in the presence of NAD⁺ and Coenzyme A to form acetyl-CoA, a core metabolic intermediate that feeds directly into the TCA cycle or glycolysis via the acetyl-CoA.

Pathway: 2-Acyl-sn-glycero-3-phosphoethanolamine (N-C14:0) metabolism (SMP0698683)